Metabolic pathways - Pectobacterium actinidiae (part 5 of 9)
KEGG pathway pacb01100
Organism: Pectobacterium actinidiae (Prokaryotes > Bacteria > Enterobacteria > Pectobacterium)
Projected from a reference pathway through KEGG orthologs, so not all of it need apply to this organism.

## Thiamine salvage pathway, HMP/HET => TMP (module M00899, complete in this genome)
2) New starting compound: 4-Amino-5-hydroxymethyl-2-methylpyrimidine <=> 4-Amino-2-methyl-5-(phosphooxymethyl)pyrimidine. ATP + 4-Amino-5-hydroxymethyl-2-methylpyrimidine <=> ADP + 4-Amino-2-methyl-5-(phosphooxymethyl)pyrimidine (R03471, EC 2.7.1.49). Catalysed by hydroxymethylpyrimidine/phosphomethylpyrimidine kinase: thiD.
3) 4-Amino-2-methyl-5-(phosphooxymethyl)pyrimidine <=> 4-Amino-5-hydroxymethyl-2-methylpyrimidine diphosphate. Reaction R04509 (thiD), as in step 7 of module M00127.
4) 4-Amino-5-hydroxymethyl-2-methylpyrimidine diphosphate + 4-Methyl-5-(2-phosphooxyethyl)thiazole <=> Thiamin monophosphate. 4-Amino-5-hydroxymethyl-2-methylpyrimidine diphosphate + 4-Methyl-5-(2-phosphooxyethyl)thiazole <=> Diphosphate + Thiamin monophosphate (R03223, EC 2.5.1.3). Catalysed by thiamine-phosphate pyrophosphorylase: thiE.

## dTDP-D-Fuc4NAc biosynthesis, Glc-1P => dTDP-D-Fuc4NAc (module M01025, complete in this genome)
1) D-Glucose 1-phosphate <=> dTDP-glucose. Reaction R02328 (rfbA), as in step 1 of module M00793.
2) dTDP-glucose <=> dTDP-4-oxo-6-deoxy-D-glucose. Reaction R06513 (rffG), as in step 2 of module M00793.
3) dTDP-4-oxo-6-deoxy-D-glucose <=> dTDP-4-amino-4,6-dideoxy-D-galactose. dTDP-4-amino-4,6-dideoxy-D-galactose + 2-Oxoglutarate <=> dTDP-4-oxo-6-deoxy-D-glucose + L-Glutamate (R04438, EC 2.6.1.59). Catalysed by dTDP-4-amino-4,6-dideoxygalactose transaminase: rffA (M9782_00745).
4) dTDP-4-amino-4,6-dideoxy-D-galactose <=> dTDP-4-acetamido-4,6-dideoxy-alpha-D-galactose. Acetyl-CoA + dTDP-4-amino-4,6-dideoxy-D-galactose <=> CoA + dTDP-4-acetamido-4,6-dideoxy-alpha-D-galactose (R10142, EC 2.3.1.210). Catalysed by dTDP-4-amino-4,6-dideoxy-D-galactose acyltransferase: wecD (M9782_00750).

## Serine biosynthesis, glycerate-3P => serine (module M00020, complete in this genome)
1) 3-Phospho-D-glycerate <=> 3-Phosphonooxypyruvate. 3-Phospho-D-glycerate + NAD+ <=> 3-Phosphonooxypyruvate + NADH + H+ (R01513, EC 1.1.1.95). Catalysed by D-3-phosphoglycerate dehydrogenase / 2-oxoglutarate reductase: M9782_16240, serA (M9782_20760).
2) 3-Phosphonooxypyruvate <=> O-Phospho-L-serine. O-Phospho-L-serine + 2-Oxoglutarate <=> 3-Phosphonooxypyruvate + L-Glutamate (R04173, EC 2.6.1.52). Catalysed by phosphoserine aminotransferase: serC.
3) O-Phospho-L-serine <=> L-Serine. O-Phospho-L-serine + H2O <=> L-Serine + Orthophosphate (R00582, EC 3.1.3.3). Catalysed by phosphoserine phosphatase: serB (M9782_04830).

## Phenylalanine biosynthesis, chorismate => phenylpyruvate => phenylalanine (module M00024, complete in this genome)
1) Chorismate <=> Prephenate (R01715, EC 5.4.99.5). Catalysed by chorismate mutase: aroQ (M9782_09200); chorismate mutase / prephenate dehydratase: pheA (M9782_18330); chorismate mutase / prephenate dehydrogenase: tyrA (M9782_18335).
2) Prephenate <=> Phenylpyruvate. Prephenate <=> Phenylpyruvate + H2O + CO2 (R01373, EC 4.2.1.51, 4.2.1.91). Catalysed by cyclohexadienyl dehydratase: M9782_19830; chorismate mutase / prephenate dehydratase: pheA.
3) Phenylpyruvate <=> L-Phenylalanine. L-Phenylalanine + 2-Oxoglutarate <=> Phenylpyruvate + L-Glutamate (R00694, EC 2.6.1.1, 2.6.1.57, 2.6.1.9). Catalysed by aspartate aminotransferase: M9782_11455; histidinol-phosphate aminotransferase: hisC, M9782_12805; aromatic-amino-acid transaminase: M9782_19850.

## Tyrosine biosynthesis, chorismate => HPP => tyrosine (module M00025, complete in this genome)
1) Chorismate <=> Prephenate. Reaction R01715 (aroQ, pheA, tyrA), as in step 1 of module M00024.
2) Prephenate <=> 3-(4-Hydroxyphenyl)pyruvate. Prephenate + NAD+ <=> 3-(4-Hydroxyphenyl)pyruvate + CO2 + NADH + H+ (R01728, EC 1.3.1.12). Catalysed by chorismate mutase / prephenate dehydrogenase: tyrA.
3) 3-(4-Hydroxyphenyl)pyruvate <=> L-Tyrosine. L-Tyrosine + 2-Oxoglutarate <=> 3-(4-Hydroxyphenyl)pyruvate + L-Glutamate (R00734, EC 2.6.1.1, 2.6.1.57, 2.6.1.9). Catalysed by aspartate aminotransferase: M9782_11455; histidinol-phosphate aminotransferase: hisC, M9782_12805; aromatic-amino-acid transaminase: M9782_19850.

## Polyamine biosynthesis, arginine => ornithine => putrescine (module M00134, complete in this genome)
1) L-Arginine <=> L-Ornithine. L-Arginine + H2O <=> L-Ornithine + Urea (R00551, EC 3.5.3.1). Catalysed by arginase: M9782_12850. Alternatively: Reaction R13308 (M9782_07425), as in step 6 of module M00978.
2) L-Ornithine <=> Putrescine. L-Ornithine <=> Putrescine + CO2 (R00670, EC 4.1.1.17). Catalysed by ornithine decarboxylase: M9782_07000.

## Proline biosynthesis, glutamate => proline (module M00015, complete in this genome)
1) L-Glutamate <=> L-Glutamyl 5-phosphate. ATP + L-Glutamate <=> ADP + L-Glutamyl 5-phosphate (R00239, EC 2.7.2.11). Catalysed by glutamate 5-kinase: proB (M9782_18785).
2) L-Glutamyl 5-phosphate <=> L-Glutamate 5-semialdehyde. L-Glutamate 5-semialdehyde + Orthophosphate + NADP+ <=> L-Glutamyl 5-phosphate + NADPH + H+ (R03313, EC 1.2.1.41). Catalysed by glutamate-5-semialdehyde dehydrogenase: proA (M9782_18780).
3) L-Glutamate 5-semialdehyde <=> (S)-1-Pyrroline-5-carboxylate. L-Glutamate 5-semialdehyde <=> (S)-1-Pyrroline-5-carboxylate + H2O (R03314). Non-enzymatic.
4) (S)-1-Pyrroline-5-carboxylate <=> L-Proline. L-Proline + NADP+ <=> (S)-1-Pyrroline-5-carboxylate + NADPH + H+ (R01251, EC 1.5.1.2). Catalysed by pyrroline-5-carboxylate reductase: M9782_09725, proC (M9782_19635).

## Betaine biosynthesis, choline => betaine (module M00555, complete in this genome)
1) Choline <=> Betaine aldehyde. Choline + Acceptor <=> Betaine aldehyde + Reduced acceptor (R01025, EC 1.1.99.1). Catalysed by choline dehydrogenase: betA (M9782_15355).
2) Betaine aldehyde <=> Betaine. Betaine aldehyde + NAD+ + H2O <=> Betaine + NADH + 2 H+ (R02565, EC 1.2.1.8). Catalysed by betaine-aldehyde dehydrogenase: betB (M9782_15360). Alternatively: Betaine aldehyde + NADP+ + H2O <=> Betaine + NADPH + 2 H+ (R02566, EC 1.2.1.8). Catalysed by betaine-aldehyde dehydrogenase: betB.

## Carbapenem-3-carboxylate biosynthesis, pyrroline-5-carboxylate + malonyl-CoA => carbapenem-3-carboxylate (module M00675, complete in this genome)
1) (S)-1-Pyrroline-5-carboxylate + Malonyl-CoA <=> (2S,5S)-trans-Carboxymethylproline. Malonyl-CoA + (S)-1-Pyrroline-5-carboxylate + H2O <=> CoA + (2S,5S)-trans-Carboxymethylproline + CO2 (R10485, EC 2.3.1.226). Catalysed by carboxymethylproline synthase: M9782_00170.
2) (2S,5S)-trans-Carboxymethylproline <=> (3S,5S)-Carbapenam-3-carboxylic acid. ATP + (2S,5S)-trans-Carboxymethylproline <=> AMP + Diphosphate + (3S,5S)-Carbapenam-3-carboxylic acid (R10556, EC 6.3.3.6). Catalysed by carbapenam-3-carboxylate synthase: M9782_00175.
3) (3S,5S)-Carbapenam-3-carboxylic acid <=> (5R)-Carbapen-2-em-3-carboxylate. (3S,5S)-Carbapenam-3-carboxylic acid + 2-Oxoglutarate + Oxygen <=> (5R)-Carbapen-2-em-3-carboxylate + Succinate + CO2 + H2O (R10415, EC 1.14.20.3). Catalysed by (5R)-carbapenem-3-carboxylate synthase: M9782_00165.

## Phosphatidylethanolamine (PE) biosynthesis, PA => PS => PE (module M00093, complete in this genome)
1) Phosphatidate <=> CDP-diacylglycerol. CTP + Phosphatidate <=> Diphosphate + CDP-diacylglycerol (R01799, EC 2.7.7.41). Catalysed by phosphatidate cytidylyltransferase: cdsA (M9782_07315).
2) CDP-diacylglycerol <=> Phosphatidylserine. CDP-diacylglycerol + L-Serine <=> CMP + Phosphatidylserine (R01800, EC 2.7.8.8). Catalysed by CDP-diacylglycerol---serine O-phosphatidyltransferase: pssA (M9782_19065).
3) Phosphatidylserine <=> Phosphatidylethanolamine. Phosphatidylserine <=> Phosphatidylethanolamine + CO2 (R02055, EC 4.1.1.65). Catalysed by phosphatidylserine decarboxylase: asd (M9782_21095).

## Cysteine biosynthesis, serine => cysteine (module M00021, complete in this genome)
1) L-Serine <=> O-Acetyl-L-serine. L-Serine + Acetyl-CoA <=> O-Acetyl-L-serine + CoA (R00586, EC 2.3.1.30). Catalysed by serine O-acetyltransferase: cysE (M9782_03070), M9782_04510.
2) O-Acetyl-L-serine + Hydrogen sulfide <=> L-Cysteine. O-Acetyl-L-serine + Hydrogen sulfide <=> L-Cysteine + Acetate (R00897, EC 2.5.1.47). Catalysed by cysteine synthase: cysK (M9782_06515), M9782_07415, M9782_07855.

## C10-C20 isoprenoid biosynthesis, bacteria (module M00364, complete in this genome)
1) Dimethylallyl diphosphate + Isopentenyl diphosphate <=> Geranyl diphosphate. Dimethylallyl diphosphate + Isopentenyl diphosphate <=> Diphosphate + Geranyl diphosphate (R01658, EC 2.5.1.1). Catalysed by farnesyl diphosphate synthase: ispA (M9782_07730).
2) Geranyl diphosphate + Isopentenyl diphosphate <=> trans,trans-Farnesyl diphosphate. Geranyl diphosphate + Isopentenyl diphosphate <=> Diphosphate + trans,trans-Farnesyl diphosphate (R02003, EC 2.5.1.10). Catalysed by farnesyl diphosphate synthase: ispA.
3) trans,trans-Farnesyl diphosphate + Isopentenyl diphosphate <=> Geranylgeranyl diphosphate. Reaction R02061. No gene is listed for this step.

## Cysteine biosynthesis, homocysteine + serine => cysteine (module M00338, complete in this genome)
1) L-Serine + L-Homocysteine <=> L-Cystathionine. L-Serine + L-Homocysteine <=> L-Cystathionine + H2O (R01290, EC 4.2.1.22). Catalysed by cystathionine beta-synthase: M9782_00070, M9782_16215.
2) L-Cystathionine <=> L-Cysteine. L-Cystathionine + H2O <=> L-Cysteine + Ammonia + 2-Oxobutanoate (R01001, EC 4.4.1.1). Catalysed by cystathionine gamma-lyase: M9782_16220.

## Glutathione biosynthesis, glutamate => glutathione (module M00118, complete in this genome)
1) L-Glutamate <=> gamma-L-Glutamyl-L-cysteine. ATP + L-Glutamate + L-Cysteine <=> ADP + Orthophosphate + gamma-L-Glutamyl-L-cysteine (R00894, EC 6.3.2.2). Catalysed by glutamate---cysteine ligase: gshA (M9782_18395).
2) gamma-L-Glutamyl-L-cysteine <=> Glutathione. ATP + gamma-L-Glutamyl-L-cysteine + Glycine <=> ADP + Orthophosphate + Glutathione (R00497, EC 6.3.2.3). Catalysed by glutathione synthase: gshB (M9782_20850).

## Phosphate acetyltransferase-acetate kinase pathway, acetyl-CoA => acetate (module M00579, complete in this genome)
1) Acetyl-CoA <=> Acetyl phosphate. Acetyl-CoA + Orthophosphate <=> CoA + Acetyl phosphate (R00230, EC 2.3.1.8). Catalysed by phosphate acetyltransferase: pta (M9782_16520), pta (M9782_19230).
2) Acetyl phosphate <=> Acetate. ATP + Acetate <=> ADP + Acetyl phosphate (R00315, EC 2.7.2.1). Catalysed by acetate kinase: ackA (M9782_16515).

## Glycogen degradation, glycogen => glucose-6P (module M00855, complete in this genome)
1) Starch <=> D-Glucose 1-phosphate. Starch + Orthophosphate <=> Amylose + D-Glucose 1-phosphate (R02111, EC 2.4.1.1). Catalysed by glycogen phosphorylase: malP (M9782_00260), glgP (M9782_00330); 4-alpha-glucanotransferase: malQ (M9782_00255); glycogen debranching enzyme: glgX (M9782_00345).
2) D-Glucose 1-phosphate <=> D-Glucose 6-phosphate (R08639, EC 5.4.2.2). Catalysed by phosphoglucomutase: pgm (M9782_08655).

## Proline degradation, proline => glutamate (module M00970, complete in this genome)
1) L-Proline <=> (S)-1-Pyrroline-5-carboxylate. L-Proline + Quinone <=> (S)-1-Pyrroline-5-carboxylate + Hydroquinone (R01253, EC 1.5.5.2). Catalysed by RHH-type transcriptional regulator, proline utilization regulon repressor / proline dehydrogenase / delta 1-pyrroline-5-carboxylate dehydrogenase: putA (M9782_00810).
2) (S)-1-Pyrroline-5-carboxylate <=> L-Glutamate 5-semialdehyde. L-Glutamate 5-semialdehyde <=> (S)-1-Pyrroline-5-carboxylate + H2O (R03314). Non-enzymatic.
3) L-Glutamate 5-semialdehyde <=> L-Glutamate. L-Glutamate 5-semialdehyde + NADP+ + H2O <=> L-Glutamate + NADPH + H+ (R13148, EC 1.2.1.88). Catalysed by RHH-type transcriptional regulator, proline utilization regulon repressor / proline dehydrogenase / delta 1-pyrroline-5-carboxylate dehydrogenase: putA.

## UDP-ManNAcA biosynthesis, UDP-GlcNAc => UDP-ManNAcA (module M01014, complete in this genome)
1) UDP-N-acetyl-alpha-D-glucosamine <=> UDP-N-acetyl-D-mannosamine (R00420, EC 5.1.3.14). Catalysed by UDP-N-acetylglucosamine 2-epimerase (non-hydrolysing): wecB (M9782_00765).
2) UDP-N-acetyl-D-mannosamine <=> UDP-N-acetyl-D-mannosaminouronate. UDP-N-acetyl-D-mannosamine + 2 NAD+ + H2O <=> UDP-N-acetyl-D-mannosaminouronate + 2 NADH + 2 H+ (R03317, EC 1.1.1.336). Catalysed by UDP-N-acetyl-D-mannosaminuronic acid dehydrogenase: wecC (M9782_00760).

## Reductive pentose phosphate cycle (Calvin cycle) (module M00165, partly present)
1) CO2 + D-Ribulose 1,5-bisphosphate <=> 3-Phospho-D-glycerate. Reaction R00024. No gene is listed for this step.
2) 3-Phospho-D-glycerate <=> 3-Phospho-D-glyceroyl phosphate. Reaction R01512 (pgk), as in step 7 of module M00001.
3) 3-Phospho-D-glyceroyl phosphate <=> D-Glyceraldehyde 3-phosphate. Reaction R01061 (gapA), as in step 6 of module M00001.
4) D-Glyceraldehyde 3-phosphate <=> Glycerone phosphate. Reaction R01015 (tpiA, M9782_06385), as in step 5 of module M00001.
5) D-Glyceraldehyde 3-phosphate + Glycerone phosphate <=> D-Fructose 1,6-bisphosphate. Reaction R01068 (M9782_03985, M9782_03990, fbaA), as in step 4 of module M00001.
6) D-Fructose 1,6-bisphosphate <=> D-Fructose 6-phosphate. Reaction R00762 (glpX, fbp), as in step 8 of module M00003.
7) D-Fructose 6-phosphate + D-Glyceraldehyde 3-phosphate <=> D-Erythrose 4-phosphate + D-Xylulose 5-phosphate. Reaction R01067 (tkt), as in step 8 of module M00004.
8) D-Erythrose 4-phosphate + Glycerone phosphate <=> Sedoheptulose 1,7-bisphosphate. Sedoheptulose 1,7-bisphosphate <=> Glycerone phosphate + D-Erythrose 4-phosphate (R01829, EC 4.1.2.13). Catalysed by fructose-bisphosphate aldolase, class II: M9782_03985, M9782_03990, fbaA.
9) From the product of step 7: D-Erythrose 4-phosphate + D-Fructose 6-phosphate <=> Sedoheptulose 7-phosphate + D-Glyceraldehyde 3-phosphate. Reaction R08575 (tal), as in step 7 of module M00004.
10) From the product of step 8: Sedoheptulose 1,7-bisphosphate <=> Sedoheptulose 7-phosphate. Reaction R01845. No gene is listed for this step.
11) Sedoheptulose 7-phosphate + D-Glyceraldehyde 3-phosphate <=> D-Ribose 5-phosphate + D-Xylulose 5-phosphate. Reaction R01641 (tkt), as in step 6 of module M00004.
12) D-Ribose 5-phosphate <=> D-Ribulose 5-phosphate. Reaction R01056 (rpiA, rpiB), as in step 5 of module M00004.
13) From the product of step 11: D-Xylulose 5-phosphate <=> D-Ribulose 5-phosphate. Reaction R01529 (rpe), as in step 4 of module M00004.
14) D-Ribulose 5-phosphate <=> D-Ribulose 1,5-bisphosphate. ATP + D-Ribulose 5-phosphate <=> ADP + D-Ribulose 1,5-bisphosphate (R01523, EC 2.7.1.19). Catalysed by phosphoribulokinase: M9782_21580.

## Reductive citrate cycle (Arnon-Buchanan cycle) (module M00173, partly present)
1) Acetyl-CoA <=> Pyruvate. Reaction R01196 (nifJ), as in the alternative to steps 1-3 of module M00307. Alternatively: Reaction R10866 (nifJ), as in the alternative to steps 1-3 of module M00307.
2) Pyruvate <=> Phosphoenolpyruvate. ATP + Pyruvate + H2O <=> AMP + Phosphoenolpyruvate + Orthophosphate (R00199, EC 2.7.9.2). Catalysed by pyruvate, water dikinase: ppsA (M9782_14850).
3) Phosphoenolpyruvate <=> Oxaloacetate. Orthophosphate + Oxaloacetate <=> H2O + Phosphoenolpyruvate + CO2 (R00345, EC 4.1.1.31). Catalysed by phosphoenolpyruvate carboxylase: ppc (M9782_03135).
4) Oxaloacetate <=> (S)-Malate. Reaction R00342 (mdh), as in step 10 of module M00009.
5) (S)-Malate <=> Fumarate. Reaction R01082 (fumA, fumC), as in step 9 of module M00009.
6) Fumarate <=> Succinate. Reaction R02164 (sdhA, M9782_08770, sdhC, sdhD, frdA, M9782_21115, frdC, frdD), as in step 8 of module M00009.
7) Succinate <=> Succinyl-CoA. Reaction R00405 (sucD, sucC), as in step 7 of module M00009.
8) Succinyl-CoA <=> 2-Oxoglutarate. Reaction R01197. No gene is listed for this step.
9) 2-Oxoglutarate <=> Isocitrate. Reaction R00267 (icd), as in step 3 of module M00009.
10) Isocitrate <=> cis-Aconitate. Reaction R01900 (acnA, acnB), as in step 2 of module M00009.
11) cis-Aconitate <=> Citrate. Reaction R01325 (acnA, acnB), as in step 2 of module M00009.
12) Citrate <=> (3S)-Citryl-CoA. Reaction R01322. No gene is listed for this step.
13) (3S)-Citryl-CoA <=> Oxaloacetate + Acetyl-CoA. Reaction R00354. No gene is listed for this step.

## Formaldehyde assimilation, serine pathway (module M00346, partly present)
1) Glycine <=> L-Serine. 5,10-Methylenetetrahydrofolate + Glycine + H2O <=> Tetrahydrofolate + L-Serine (R00945, EC 2.1.2.1). Catalysed by glycine hydroxymethyltransferase: M9782_17755, M9782_21515.
2) L-Serine <=> Hydroxypyruvate. Reaction R00588. No gene is listed for this step.
3) Hydroxypyruvate <=> D-Glycerate. D-Glycerate + NAD+ <=> Hydroxypyruvate + NADH + H+ (R01388, EC 1.1.1.29, 1.1.1.81). Catalysed by glycerate dehydrogenase: M9782_10775; glyoxylate/hydroxypyruvate/2-ketogluconate reductase: ghrB (M9782_02665).
4) D-Glycerate <=> 2-Phospho-D-glycerate. D-Glycerate + ATP <=> 2-Phospho-D-glycerate + ADP (R08572, EC 2.7.1.165). Catalysed by glycerate 2-kinase: M9782_19350.
5) 2-Phospho-D-glycerate <=> Phosphoenolpyruvate. Reaction R00658 (eno), as in step 9 of module M00001.
6) Phosphoenolpyruvate <=> Oxaloacetate. Reaction R00345 (ppc), as in step 3 of module M00173.
7) Oxaloacetate <=> (S)-Malate. Reaction R00342 (mdh), as in step 10 of module M00009.
8) (S)-Malate <=> L-Malyl-CoA. Reaction R01256. No gene is listed for this step.
9) L-Malyl-CoA <=> Glyoxylate. Reaction R00473. No gene is listed for this step.
10) Glyoxylate <=> Glycine. Reaction R00588. No gene is listed for this step.

## Pyocyanine biosynthesis, chorismate => pyocyanine (module M00835, partly present)
1) Chorismate <=> 2-Amino-2-deoxyisochorismate. 2-Amino-2-deoxyisochorismate + L-Glutamate <=> Chorismate + L-Glutamine (R08956, EC 2.6.1.86). Catalysed by 2-amino-4-deoxychorismate synthase: M9782_10870.
2) 2-Amino-2-deoxyisochorismate <=> (5S,6S)-6-Amino-5-hydroxycyclohexa-1,3-diene-1-carboxylate. 2-Amino-2-deoxyisochorismate + H2O <=> (5S,6S)-6-Amino-5-hydroxycyclohexa-1,3-diene-1-carboxylate + Pyruvate (R11463, EC 3.3.2.15). Catalysed by trans-2,3-dihydro-3-hydroxyanthranilic acid synthase: M9782_10865.
3) (5S,6S)-6-Amino-5-hydroxycyclohexa-1,3-diene-1-carboxylate <=> (1R,6S)-6-Amino-5-oxocyclohex-2-ene-1-carboxylate (R09707, EC 5.3.3.17). Catalysed by trans-2,3-dihydro-3-hydroxyanthranilate isomerase: M9782_10880.
4) (1R,6S)-6-Amino-5-oxocyclohex-2-ene-1-carboxylate <=> (1R,5aS,6R)-4a-Hydroxy-1,4,4a,5,5a,6,9,10a-octahydrophenazine-1,6-dicarboxylate. 2 (1R,6S)-6-Amino-5-oxocyclohex-2-ene-1-carboxylate <=> (1R,5aS,6R)-4a-Hydroxy-1,4,4a,5,5a,6,9,10a-octahydrophenazine-1,6-dicarboxylate + H2O (R11568). Catalysed by phenazine biosynthesis protein: M9782_10860.
5) (1R,5aS,6R)-4a-Hydroxy-1,4,4a,5,5a,6,9,10a-octahydrophenazine-1,6-dicarboxylate <=> (1R,6R)-1,4,5,5a,6,9-Hexahydrophenazine-1,6-dicarboxylate. (1R,5aS,6R)-4a-Hydroxy-1,4,4a,5,5a,6,9,10a-octahydrophenazine-1,6-dicarboxylate <=> (1R,6R)-1,4,5,5a,6,9-Hexahydrophenazine-1,6-dicarboxylate + H2O (R11569). Catalysed by phenazine biosynthesis protein: M9782_10860.
6) (1R,6R)-1,4,5,5a,6,9-Hexahydrophenazine-1,6-dicarboxylate <=> (1R,10aS)-1,4,10,10a-Tetrahydrophenazine-1-carboxylate. (1R,6R)-1,4,5,5a,6,9-Hexahydrophenazine-1,6-dicarboxylate + Oxygen <=> (1R,10aS)-1,4,10,10a-Tetrahydrophenazine-1-carboxylate + Hydrogen peroxide + CO2 (R11570). Non-enzymatic.
7) (1R,10aS)-1,4,10,10a-Tetrahydrophenazine-1-carboxylate <=> (10aS)-10,10a-Dihydrophenazine-1-carboxylate. (1R,10aS)-1,4,10,10a-Tetrahydrophenazine-1-carboxylate + Oxygen <=> (10aS)-10,10a-Dihydrophenazine-1-carboxylate + Hydrogen peroxide (R11491, EC 1.10.3.16). Catalysed by dihydrophenazinedicarboxylate synthase: M9782_10885.
8) (10aS)-10,10a-Dihydrophenazine-1-carboxylate <=> 5,10-Dihydrophenazine-1-carboxylate (R11576). Non-enzymatic.
9) 5,10-Dihydrophenazine-1-carboxylate <=> Phenazine-1-carboxylate. 5,10-Dihydrophenazine-1-carboxylate + Oxygen <=> Phenazine-1-carboxylate + Hydrogen peroxide (R11577). Non-enzymatic.
10) Phenazine-1-carboxylate <=> 5-Methylphenazine-1-carboxylate. Reaction R11533. No gene is listed for this step.
11) 5-Methylphenazine-1-carboxylate <=> Pyocyanine. Reaction R11346. No gene is listed for this step.

## Methylcitrate cycle (module M00982, partly present)
1) Oxaloacetate + Propanoyl-CoA <=> 2-Methylcitrate. Reaction R00931. No gene is listed for this step.
2) 2-Methylcitrate <=> 2-Methyl-trans-aconitate. Reaction R11263. No gene is listed for this step.
3) 2-Methyl-trans-aconitate <=> (Z)-But-2-ene-1,2,3-tricarboxylate. Reaction R11264. No gene is listed for this step.
4) (Z)-But-2-ene-1,2,3-tricarboxylate <=> (2S,3R)-3-Hydroxybutane-1,2,3-tricarboxylate. (2S,3R)-3-Hydroxybutane-1,2,3-tricarboxylate <=> (Z)-But-2-ene-1,2,3-tricarboxylate + H2O (R04425, EC 4.2.1.99). Catalysed by aconitate hydratase 2 / 2-methylisocitrate dehydratase: acnB; aconitate hydratase A / 2-methylisocitrate dehydratase: acnA.
5) (2S,3R)-3-Hydroxybutane-1,2,3-tricarboxylate <=> Succinate. (2S,3R)-3-Hydroxybutane-1,2,3-tricarboxylate <=> Pyruvate + Succinate (R00409, EC 4.1.3.30). Catalysed by isocitrate/methylisocitrate lyase: aceA.
6) Succinate <=> Fumarate. Reaction R02164 (sdhA, M9782_08770, sdhC, sdhD, frdA, M9782_21115, frdC, frdD), as in step 8 of module M00009.
7) Fumarate <=> (S)-Malate. Reaction R01082 (fumA, fumC), as in step 9 of module M00009.
8) (S)-Malate <=> Oxaloacetate. Reaction R00342 (mdh), as in step 10 of module M00009. Alternatively: Reaction R00361 (mqo), as in step 10 of module M00009.

## Tryptophan biosynthesis, chorismate => tryptophan (module M00023, partly present)
1) Chorismate <=> Anthranilate. Chorismate + Ammonia <=> Anthranilate + Pyruvate + H2O (R00985, EC 4.1.3.27). Catalysed by anthranilate synthase component I: M9782_12585. Alternatively: Chorismate + L-Glutamine <=> Anthranilate + Pyruvate + L-Glutamate (R00986, EC 4.1.3.27). Catalysed by anthranilate synthase component I: M9782_12585.
2) Anthranilate <=> N-(5-Phospho-D-ribosyl)anthranilate. Reaction R01073. No gene is listed for this step.
3) N-(5-Phospho-D-ribosyl)anthranilate <=> 1-(2-Carboxyphenylamino)-1-deoxy-D-ribulose 5-phosphate (R03509, EC 5.3.1.24). Catalysed by indole-3-glycerol phosphate synthase / phosphoribosylanthranilate isomerase: trpCF (M9782_12575).
4) 1-(2-Carboxyphenylamino)-1-deoxy-D-ribulose 5-phosphate <=> Indoleglycerol phosphate. 1-(2-Carboxyphenylamino)-1-deoxy-D-ribulose 5-phosphate <=> Indoleglycerol phosphate + CO2 + H2O (R03508, EC 4.1.1.48). Catalysed by indole-3-glycerol phosphate synthase / phosphoribosylanthranilate isomerase: trpCF.
5) Indoleglycerol phosphate <=> L-Tryptophan. L-Serine + Indoleglycerol phosphate <=> L-Tryptophan + D-Glyceraldehyde 3-phosphate + H2O (R02722, EC 4.2.1.20). Catalysed by tryptophan synthase alpha chain: trpA (M9782_12565); tryptophan synthase beta chain: trpB (M9782_12570).

## Purine degradation, xanthine => urea (module M00546, partly present)
1) Xanthine <=> Urate. Reaction R02103 (xdhA, xdhB), as in step 7 of module M00958.
2) Urate <=> 5-Hydroxyisourate. Urate + NADH + H+ + Oxygen <=> 5-Hydroxyisourate + NAD+ + H2O (R09514, EC 1.14.13.113). Catalysed by FAD-dependent urate hydroxylase: hpxO (M9782_05885).
3) 5-Hydroxyisourate <=> 5-Hydroxy-2-oxo-4-ureido-2,5-dihydro-1H-imidazole-5-carboxylate. 5-Hydroxyisourate + H2O <=> 5-Hydroxy-2-oxo-4-ureido-2,5-dihydro-1H-imidazole-5-carboxylate (R06601, EC 3.5.2.17). Catalysed by 5-hydroxyisourate hydrolase: uraH (M9782_05895).
4) 5-Hydroxy-2-oxo-4-ureido-2,5-dihydro-1H-imidazole-5-carboxylate <=> (S)-Allantoin. 5-Hydroxy-2-oxo-4-ureido-2,5-dihydro-1H-imidazole-5-carboxylate <=> (S)-Allantoin + CO2 (R06604, EC 4.1.1.97). Catalysed by 2-oxo-4-hydroxy-4-carboxy-5-ureidoimidazoline decarboxylase: uraD (M9782_05890).
5) (S)-Allantoin <=> Allantoate. (S)-Allantoin + H2O <=> Allantoate (R02425, EC 3.5.2.5). Catalysed by allantoinase: puuE (M9782_05940).
6) Allantoate <=> Urea. Reaction R02422. No gene is listed for this step.

## Cysteine biosynthesis, methionine => cysteine (module M00609, partly present)
1) L-Methionine <=> S-Adenosyl-L-methionine. Reaction R00177 (metK), as in step 1 of module M00034.
2) S-Adenosyl-L-methionine <=> S-Adenosyl-L-homocysteine. Reaction R10404. No gene is listed for this step.
3) S-Adenosyl-L-homocysteine <=> S-Ribosyl-L-homocysteine. S-Adenosyl-L-homocysteine + H2O <=> S-Ribosyl-L-homocysteine + Adenine (R00194, EC 3.2.2.9). Catalysed by adenosylhomocysteine nucleosidase: mtnN.
4) S-Ribosyl-L-homocysteine <=> L-Homocysteine. S-Ribosyl-L-homocysteine <=> (S)-4,5-Dihydroxypentane-2,3-dione + L-Homocysteine (R01291, EC 4.4.1.21). Catalysed by S-ribosylhomocysteine lyase: luxS (M9782_18390).
5) L-Homocysteine <=> L-Cystathionine. Reaction R10305. No gene is listed for this step.
6) L-Cystathionine <=> L-Cysteine. Reaction R01001 (M9782_16220), as in step 2 of module M00338.

## GABA (gamma-Aminobutyrate) shunt (module M00027, partly present)
1) L-Glutamate <=> 4-Aminobutanoate. Reaction R00261. No gene is listed for this step.
2) 4-Aminobutanoate <=> Succinate semialdehyde. 4-Aminobutanoate + 2-Oxoglutarate <=> Succinate semialdehyde + L-Glutamate (R01648, EC 2.6.1.19). Catalysed by 4-aminobutyrate aminotransferase: M9782_13560.
3) Succinate semialdehyde <=> Succinate. Succinate semialdehyde + NAD+ + H2O <=> Succinate + NADH + H+ (R00713, EC 1.2.1.16). Catalysed by succinate-semialdehyde dehydrogenase / glutarate-semialdehyde dehydrogenase: M9782_03675, M9782_13555. Alternatively: Succinate semialdehyde + NADP+ + H2O <=> Succinate + NADPH + H+ (R00714, EC 1.2.1.16, 1.2.1.79). Catalysed by succinate-semialdehyde dehydrogenase / glutarate-semialdehyde dehydrogenase: M9782_03675, M9782_13555.

## C1-unit interconversion, prokaryotes (module M00140, partly present)
1) Tetrahydrofolate <=> 5,10-Methylenetetrahydrofolate. Reaction R00945 (M9782_17755, M9782_21515), as in step 1 of module M00346.
2) 5,10-Methylenetetrahydrofolate <=> 5,10-Methenyltetrahydrofolate. 5,10-Methylenetetrahydrofolate + NADP+ <=> 5,10-Methenyltetrahydrofolate + NADPH (R01220, EC 1.5.1.5). Catalysed by methylenetetrahydrofolate dehydrogenase (NADP+) / methenyltetrahydrofolate cyclohydrolase: folD (M9782_17090).
3) 5,10-Methenyltetrahydrofolate <=> 10-Formyltetrahydrofolate. 5,10-Methenyltetrahydrofolate + H2O <=> 10-Formyltetrahydrofolate + H+ (R01655, EC 3.5.4.9). Catalysed by methylenetetrahydrofolate dehydrogenase (NADP+) / methenyltetrahydrofolate cyclohydrolase: folD.
4) 10-Formyltetrahydrofolate <=> Tetrahydrofolate. Reaction R00943. No gene is listed for this step.

## Isoleucine biosynthesis, pyruvate => 2-oxobutanoate (module M00535, partly present)
1) Pyruvate <=> (R)-2-Methylmalate. Reaction R07399. No gene is listed for this step.
2) (R)-2-Methylmalate <=> 2-Methylmaleate. (R)-2-Methylmalate <=> 2-Methylmaleate + H2O (R03896, EC 4.2.1.35). Catalysed by 3-isopropylmalate/(R)-2-methylmalate dehydratase large subunit: leuC; 3-isopropylmalate/(R)-2-methylmalate dehydratase small subunit: leuD.
3) 2-Methylmaleate <=> D-erythro-3-Methylmalate. 2-Methylmaleate + H2O <=> D-erythro-3-Methylmalate (R03898, EC 4.2.1.35). Catalysed by 3-isopropylmalate/(R)-2-methylmalate dehydratase large subunit: leuC; 3-isopropylmalate/(R)-2-methylmalate dehydratase small subunit: leuD.
4) D-erythro-3-Methylmalate <=> 2-Oxobutanoate. 2-Oxobutanoate + CO2 + NADH + H+ <=> D-erythro-3-Methylmalate + NAD+ (R00994, EC 1.1.1.85). Catalysed by 3-isopropylmalate dehydrogenase: leuB.

## Pectin degradation (module M00081, partly present)
1) Pectin <=> Pectate. Pectin + n H2O <=> n Methanol + Pectate (R02362, EC 3.1.1.11). Catalysed by pectinesterase: M9782_02765, M9782_17770.
2) Pectate <=> Digalacturonate. Pectate + H2O <=> Digalacturonate + Pectate (R02360, EC 3.2.1.15). Catalysed by polygalacturonase: M9782_07530.
3) Digalacturonate <=> D-Galacturonate. Reaction R07413. No gene is listed for this step.

## GDP-DDmanHep biosynthesis, sedoheptulose-7P => GDP-DDmanHep (module M01028, partly present)
1) Sedoheptulose 7-phosphate <=> D-glycero-alpha-D-manno-Heptose 7-phosphate (R09769, EC 5.3.1.28). Catalysed by D-sedoheptulose 7-phosphate isomerase: lpcA.
2) D-glycero-alpha-D-manno-Heptose 7-phosphate <=> D-glycero-alpha-D-manno-Heptose 1,7-bisphosphate. Reaction R09770. No gene is listed for this step.
3) D-glycero-alpha-D-manno-Heptose 1,7-bisphosphate <=> D-glycero-alpha-D-manno-Heptose 1-phosphate. D-glycero-alpha-D-manno-Heptose 1,7-bisphosphate + H2O <=> D-glycero-alpha-D-manno-Heptose 1-phosphate + Orthophosphate (R09771, EC 3.1.3.83). Catalysed by D-glycero-D-manno-heptose 1,7-bisphosphate phosphatase: gmhB.
4) D-glycero-alpha-D-manno-Heptose 1-phosphate <=> GDP-D-glycero-alpha-D-manno-heptose. Reaction R09772. No gene is listed for this step.

## Further reactions
- 3-Oxopropanoate <=> 3-Hydroxypropanoate. 3-Hydroxypropanoate + NADP+ <=> 3-Oxopropanoate + NADPH + H+ (R09289, EC 1.1.1.-). Catalysed by 3-hydroxy acid dehydrogenase / malonic semialdehyde reductase: ydfG (M9782_12800).
- 3-Hydroxypropionyl-CoA <=> Propenoyl-CoA. 3-Hydroxypropionyl-CoA <=> Propenoyl-CoA + H2O (R03045, EC 4.2.1.17). Catalysed by 3-hydroxyacyl-CoA dehydrogenase / enoyl-CoA hydratase / 3-hydroxybutyryl-CoA epimerase: fadJ; 3-hydroxyacyl-CoA dehydrogenase / enoyl-CoA hydratase / 3-hydroxybutyryl-CoA epimerase / enoyl-CoA isomerase: fadB.
- Propenoyl-CoA <=> Propanoyl-CoA. Propanoyl-CoA + NADP+ <=> Propenoyl-CoA + NADPH + H+ (R00919, EC 1.3.1.-). Catalysed by acrylyl-CoA reductase (NADPH): M9782_03595.
- 2-Hydroxymuconate <=> gamma-Oxalocrotonate (R03966, EC 5.3.2.6). Catalysed by 4-oxalocrotonate tautomerase: M9782_06285, pptA (M9782_12830), M9782_14505.
- 4-Hydroxy-2-oxopentanoate <=> Pyruvate + Acetaldehyde. Acetaldehyde + Pyruvate <=> 4-Hydroxy-2-oxopentanoate (R00750, EC 4.1.3.39). Catalysed by 4-hydroxy 2-oxovalerate aldolase: M9782_09115.
- Acetaldehyde <=> Acetyl-CoA. Acetaldehyde + CoA + NAD+ <=> Acetyl-CoA + NADH + H+ (R00228, EC 1.2.1.10). Catalysed by aldehyde dehydrogenase: M9782_19215; acetaldehyde dehydrogenase / alcohol dehydrogenase: adhE (M9782_12475).
- 2-Hydroxy-5-methyl-cis,cis-muconate <=> 2-Oxo-5-methyl-cis-muconate (R05389, EC 5.3.2.6). Catalysed by 4-oxalocrotonate tautomerase: M9782_06285, pptA, M9782_14505.
- OPC8-CoA <=> trans-2-Enoyl-OPC8-CoA. OPC8-CoA + FAD <=> trans-2-Enoyl-OPC8-CoA + FADH2 (R07888, EC 1.3.3.6). Catalysed by acyl-CoA oxidase: M9782_20080.
- 3-Oxo-OPC8-CoA <=> OPC6-CoA. OPC6-CoA + Acetyl-CoA <=> CoA + 3-Oxo-OPC8-CoA (R07891, EC 2.3.1.16). Catalysed by acetyl-CoA acyltransferase: fadA, fadI.
- OPC6-CoA <=> trans-2-Enoyl-OPC6-CoA. OPC6-CoA + FAD <=> trans-2-Enoyl-OPC6-CoA + FADH2 (R07892, EC 1.3.3.6). Catalysed by acyl-CoA oxidase: M9782_20080.
- 3-Oxo-OPC6-CoA <=> OPC4-CoA. OPC4-CoA + Acetyl-CoA <=> CoA + 3-Oxo-OPC6-CoA (R07895, EC 2.3.1.16). Catalysed by acetyl-CoA acyltransferase: fadA, fadI.
- OPC4-CoA <=> trans-2-Enoyl-OPC4-CoA. OPC4-CoA + FAD <=> trans-2-Enoyl-OPC4-CoA + FADH2 (R07896, EC 1.3.3.6). Catalysed by acyl-CoA oxidase: M9782_20080.
